A KEGG organism pathway
Organism: Shewanella putrefaciens 200 (Prokaryotes > Bacteria > other Gammaproteobacteria > Shewanella)
Derived from the reference map by orthology, which does not show that the pathway is active here.

Reaction sequence 1:
(1) L-Aspartate => 4-Phospho-L-aspartate. ATP + L-Aspartate <=> ADP + 4-Phospho-L-aspartate (R00480, EC 2.7.2.4). Catalysed by aspartate kinase: Sput200_2882, Sput200_0612; bifunctional aspartokinase / homoserine dehydrogenase 1: Sput200_2872; bifunctional aspartokinase / homoserine dehydrogenase 2: Sput200_0548.
(2) 4-Phospho-L-aspartate => L-Aspartate 4-semialdehyde. L-Aspartate 4-semialdehyde + Orthophosphate + NADP+ <=> 4-Phospho-L-aspartate + NADPH + H+ (R02291, EC 1.2.1.11). Catalysed by aspartate-semialdehyde dehydrogenase: Sput200_2466.
(3) L-Aspartate 4-semialdehyde <=> L-Homoserine. L-Homoserine + NAD+ <=> L-Aspartate 4-semialdehyde + NADH + H+ (R01773, EC 1.1.1.3). Catalysed by bifunctional aspartokinase / homoserine dehydrogenase 1: Sput200_2872; bifunctional aspartokinase / homoserine dehydrogenase 2: Sput200_0548. Alternatively: L-Homoserine + NADP+ <=> L-Aspartate 4-semialdehyde + NADPH + H+ (R01775, EC 1.1.1.3). Catalysed by bifunctional aspartokinase / homoserine dehydrogenase 1: Sput200_2872; bifunctional aspartokinase / homoserine dehydrogenase 2: Sput200_0548.
(4) L-Homoserine => O-Phospho-L-homoserine. ATP + L-Homoserine <=> ADP + O-Phospho-L-homoserine (R01771, EC 2.7.1.39). Catalysed by homoserine kinase: Sput200_2871.
(5) O-Phospho-L-homoserine => L-Threonine. O-Phospho-L-homoserine + H2O <=> L-Threonine + Orthophosphate (R01466, EC 4.2.3.1). Catalysed by threonine synthase: Sput200_2870.

Reaction sequence 2:
(1) 3-Phospho-D-glycerate <=> 3-Phosphonooxypyruvate. 3-Phospho-D-glycerate + NAD+ <=> 3-Phosphonooxypyruvate + NADH + H+ (R01513, EC 1.1.1.95). Catalysed by D-3-phosphoglycerate dehydrogenase / 2-oxoglutarate reductase: Sput200_3249.
(2) 3-Phosphonooxypyruvate <=> O-Phospho-L-serine. O-Phospho-L-serine + 2-Oxoglutarate <=> 3-Phosphonooxypyruvate + L-Glutamate (R04173, EC 2.6.1.52). Catalysed by phosphoserine aminotransferase: Sput200_1941.
(3) O-Phospho-L-serine => L-Serine. O-Phospho-L-serine + H2O <=> L-Serine + Orthophosphate (R00582, EC 3.1.3.3). Catalysed by phosphoserine phosphatase: Sput200_2960.

Reaction sequence 3:
(1) Glycine + Lipoylprotein <=> [Protein]-S8-aminomethyldihydrolipoyllysine + CO2 (R03425, EC 1.4.4.2). Catalysed by glycine cleavage system P protein (glycine dehydrogenase): Sput200_3343.
(2) [Protein]-S8-aminomethyldihydrolipoyllysine + Tetrahydrofolate <=> Dihydrolipoylprotein + 5,10-Methylenetetrahydrofolate + Ammonia (R04125, EC 2.1.2.10). Catalysed by glycine cleavage system T protein (aminomethyltransferase): Sput200_3345.
(3) Dihydrolipoylprotein => Lipoylprotein. Dihydrolipoylprotein + NAD+ <=> Lipoylprotein + NADH + H+ (R03815, EC 1.8.1.4). Catalysed by dihydrolipoyl dehydrogenase: Sput200_3553.
(4) From the substrate of step 2: Glycine + Tetrahydrofolate => Ammonia + 5,10-Methylenetetrahydrofolate. Glycine + Tetrahydrofolate + NAD+ <=> 5,10-Methylenetetrahydrofolate + Ammonia + CO2 + NADH + H+ (R01221, EC 1.4.1.27). Catalysed by glycine cleavage system P protein (glycine dehydrogenase): Sput200_3343; dihydrolipoyl dehydrogenase: Sput200_3553; glycine cleavage system T protein (aminomethyltransferase): Sput200_3345; glycine cleavage system H protein: Sput200_3344.

Further reactions:
* Glycine <=> L-Serine. 5,10-Methylenetetrahydrofolate + Glycine + H2O <=> Tetrahydrofolate + L-Serine (R00945, EC 2.1.2.1). Catalysed by glycine hydroxymethyltransferase: Sput200_2918.
* L-Serine => Pyruvate. L-Serine <=> Pyruvate + Ammonia (R00220, EC 4.3.1.17, 4.3.1.19). Catalysed by L-serine dehydratase: Sput200_1839; threonine dehydratase: Sput200_3624.
* L-Threonine <=> Glycine. L-Threonine <=> Glycine + Acetaldehyde (R00751, EC 4.1.2.48). Catalysed by threonine aldolase: Sput200_2810.
* Glycine <=> L-2-Amino-3-oxobutanoic acid. Acetyl-CoA + Glycine <=> CoA + L-2-Amino-3-oxobutanoic acid (R00371, EC 2.3.1.29). Catalysed by glycine C-acetyltransferase: Sput200_0050.
* Glycine <=> Glyoxylate. Glycine + 2-Oxoglutarate <=> Glyoxylate + L-Glutamate (R00372, EC 2.6.1.44). Catalysed by alanine-glyoxylate transaminase / serine-glyoxylate transaminase / serine-pyruvate transaminase: Sput200_3623.
* Glycine <=> L-Allothreonine. L-Allothreonine <=> Glycine + Acetaldehyde (R06171, EC 4.1.2.48). Catalysed by threonine aldolase: Sput200_2810.
* L-Threonine => 2-Oxobutanoate. L-Threonine <=> 2-Oxobutanoate + Ammonia (R00996, EC 4.3.1.19). Catalysed by threonine dehydratase: Sput200_3624.
* L-Threonine => L-2-Amino-3-oxobutanoic acid. L-Threonine + NAD+ <=> L-2-Amino-3-oxobutanoic acid + NADH + H+ (R01465, EC 1.1.1.103). Catalysed by threonine 3-dehydrogenase: Sput200_0049.
* L-Serine <=> Hydroxypyruvate. L-Serine + Pyruvate <=> Hydroxypyruvate + L-Alanine (R00585, EC 2.6.1.51). Catalysed by alanine-glyoxylate transaminase / serine-glyoxylate transaminase / serine-pyruvate transaminase: Sput200_3623.
* L-Serine <=> Glycine. L-Serine + Glyoxylate <=> Hydroxypyruvate + Glycine (R00588, EC 2.6.1.45). Catalysed by alanine-glyoxylate transaminase / serine-glyoxylate transaminase / serine-pyruvate transaminase: Sput200_3623.
* L-Serine => Phosphatidylserine. CDP-diacylglycerol + L-Serine <=> CMP + Phosphatidylserine (R01800, EC 2.7.8.8). Catalysed by CDP-diacylglycerol---serine O-phosphatidyltransferase: Sput200_1979; CDP-diacylglycerol---serine O-phosphatidyltransferase: Sput200_1025.
* L-Serine => L-Tryptophan. L-Serine + Indoleglycerol phosphate <=> L-Tryptophan + D-Glyceraldehyde 3-phosphate + H2O (R02722, EC 4.2.1.20). Catalysed by tryptophan synthase alpha chain: Sput200_2436; tryptophan synthase beta chain: Sput200_2435.
* D-Glycerate <=> Hydroxypyruvate. D-Glycerate + NAD+ <=> Hydroxypyruvate + NADH + H+ (R01388, EC 1.1.1.29). Catalysed by glycerate dehydrogenase: Sput200_0996.
* D-Glycerate => 2-Phospho-D-glycerate. D-Glycerate + ATP <=> 2-Phospho-D-glycerate + ADP (R08572, EC 2.7.1.165). Catalysed by glycerate 2-kinase: Sput200_1480.
* 2-Phospho-D-glycerate <=> 3-Phospho-D-glycerate (R01518, EC 5.4.2.12). Catalysed by 2,3-bisphosphoglycerate-independent phosphoglycerate mutase: Sput200_4222.

The pathway described above: Glycine, serine and threonine metabolism - Shewanella putrefaciens 200
KEGG pathway shp00260
Class: Metabolism > Amino acid metabolism

Serine is derived from 3-phospho-D-glycerate, an intermediate of glycolysis, and glycine is derived from serine. Threonine is an essential amino acid, which animals cannot synthesize. In bacteria and plants, threonine is derived from aspartate.

Modules complete in this genome:
* Serine biosynthesis, glycerate-3P => serine (M00020)
* Threonine biosynthesis, aspartate => homoserine => threonine (M00018)
* Glycine cleavage system (M00621)
